One subsystem of AGORA2 Acinetobacter baumannii IS 235, a genome-scale metabolic model of Acinetobacter baumannii IS 235, version 2.01: 7 reactions and 11 genes.

- L-3-Cyanoalanine + L-glutamate + H+ <-> gamma-Glutamyl-beta-cyanoalanine + H2O in the cytosol. (5-Glutamyl)-peptide:amino-acid 5-glutamyltransferase (EC 2.3.2.2), encoded by ACINIS235_RS15480. MetaNetX MNXR74185.
- L-3-Cyanoalanine + L-glutamate + 2 H+ -> gamma-Glutamyl-3-aminopropiononitrile + CO2 + H2O in the cytosol. (5-Glutamyl)-peptide:amino-acid 5-glutamyltransferase (EC 2.3.2.2), encoded by ACINIS235_RS15480. MetaNetX MNXR79647.
- L-cysteinylglycine + H2O -> L-cysteine + Glycine in the cytosol. Alanyl Aminopeptidase (Cys-Gly) (EC 3.4.11.1, 3.4.11.2, 3.4.11.23, 3.4.13.-, 3.4.13.18), encoded by (ACINIS235_RS05555 or ACINIS235_RS16130) or ACINIS235_RS05370 or (ACINIS235_RS09435 or ACINIS235_RS18865) or ACINIS235_RS11350. Rhea 28786; KEGG R00899; MetaNetX MNXR95828.
- ATP + L-cysteine + L-glutamate -> ADP + gamma-L-Glutamyl-L-cysteine + H+ + phosphate in the cytosol. Gamma-Glutamylcysteine Synthetase (EC 6.3.2.2), encoded by ACINIS235_RS07640. Rhea 13288; KEGG R00894; MetaNetX MNXR100074.
- ATP + gamma-L-Glutamyl-L-cysteine + Glycine -> ADP + Reduced glutathione + H+ + phosphate in the cytosol. Glutathione Synthetase (EC 6.3.2.3), encoded by ACINIS235_RS07485. Rhea 13560; KEGG R00497; MetaNetX MNXR100450.
- 2 Reduced glutathione + Hydrogen peroxide -> Oxidized glutathione + 2 H2O in the cytosol. Glutathione Peroxidase (EC 1.11.1.9), encoded by ACINIS235_RS08225 or ACINIS235_RS20925. MetaNetX MNXR2828.
- L-cysteinylglycine + L-glutamate -> Reduced glutathione + H2O in the cytosol. Gamma-glutamyltransferase (EC 2.3.2.2), encoded by ACINIS235_RS15480. MetaNetX MNXR31648.

Subsystem: Glutathione metabolism